# Cardiolipin Biosynthesis CL(18:0/22:5(4Z,7Z,10Z,13Z,16Z)/16:0/22:6(4Z,7Z,10Z,13Z,16Z,19Z)) (SMP0213342)

Organism: Homo sapiens
Category: Metabolite Pathway / Metabolic

## Summary
Cardiolipin (CL) is an important component of the inner mitochondrial membrane where it constitutes about 20% of the total lipid composition. It is essential for the optimal function of numerous enzymes that are involved in mitochondrial energy metabolism (Wikipedia). Cardiolipin biosynthesis occurs mainly in the mitochondria, but there also exists an alternative synthesis route for CDP-diacylglycerol that takes place in the endoplasmic reticulum. This second route may supplement this pathway. All membrane-localized enzymes are coloured dark green in the image. First, dihydroxyacetone phosphate (or glycerone phosphate) from glycolysis is used by the cytosolic enzyme glycerol-3-phosphate dehydrogenase [NAD(+)] to synthesize sn-glycerol 3-phosphate. Second, the mitochondrial outer membrane enzyme glycerol-3-phosphate acyltransferase esterifies an acyl-group to the sn-1 position of sn-glycerol 3-phosphate to form 1-acyl-sn-glycerol 3-phosphate (lysophosphatidic acid or LPA). Third, the enzyme 1-acyl-sn-glycerol-3-phosphate acyltransferase converts LPA into phosphatidic acid (PA or 1,2-diacyl-sn-glycerol 3-phosphate) by esterifying an acyl-group to the sn-2 position of the glycerol backbone. PA is then transferred to the inner mitochondrial membrane to continue cardiolipin synthesis. Fourth, magnesium-dependent phosphatidate cytidylyltransferase catalyzes the conversion of PA into CDP-diacylglycerol. Fifth, CDP-diacylglycerol--glycerol-3-phosphate 3-phosphatidyltransferase synthesizes phosphatidylglycerophosphate (PGP). Sixth, phosphatidylglycerophosphatase and protein-tyrosine phosphatase dephosphorylates PGP to form phosphatidylglycerol (PG). Last, cardiolipin synthase catalyzes the synthesis of cardiolipin by transferring a phosphatidyl group from a second CDP-diacylglycerol to PG. It requires a divalent metal cation cofactor.

## Reactions among these elements
1. Dihydroxyacetone phosphate + NADH => Glycerol 3-phosphate + NAD; catalyst: Glycerol-3-phosphate dehydrogenase [NAD(+)], cytoplasmic (GPD1)
2. LysoPA(18:0/0:0) + Osbondoyl-CoA => PA(18:0/22:5(4Z,7Z,10Z,13Z,16Z)) + Coenzyme A; catalyst: 1-Acyl-sn-glycerol-3-phosphate acyltransferase epsilon (AGPAT5)
3. Cytidine triphosphate + PA(18:0/22:5(4Z,7Z,10Z,13Z,16Z)) => Pyrophosphate + CDP-DG(18:0/22:5(4Z,7Z,10Z,13Z,16Z)); catalyst: Phosphatidate cytidylyltransferase 2 (CDS2)
4. CDP-DG(18:0/22:5(4Z,7Z,10Z,13Z,16Z)) + Glycerol 3-phosphate => PGP(18:0/22:5(4Z,7Z,10Z,13Z,16Z)) + Cytidine monophosphate; catalyst: CDP-diacylglycerol--glycerol-3-phosphate 3-phosphatidyltransferase, mitochondrial (PGS1)

## Proteins
Glycerol-3-phosphate dehydrogenase [NAD(+)], cytoplasmic (GPD1, P21695); 1-Acyl-sn-glycerol-3-phosphate acyltransferase epsilon (AGPAT5, Q9NUQ2); Phosphatidate cytidylyltransferase 2 (CDS2, O95674); CDP-diacylglycerol--glycerol-3-phosphate 3-phosphatidyltransferase, mitochondrial (PGS1, Q32NB8); Phosphatidylglycerophosphatase and protein-tyrosine phosphatase 1 (PTPMT1, Q8WUK0); Cardiolipin synthase (CRLS1, Q9UJA2); Glycerol-3-phosphate acyltransferase

## Genes in the diagram
GPAM

## Metabolites
CDP-DG(16:0/22:6(4Z,7Z,10Z,13Z,16Z,19Z)); CDP-DG(18:0/22:5(4Z,7Z,10Z,13Z,16Z)); Coenzyme A; Cytidine monophosphate; Cytidine triphosphate; Dihydroxyacetone phosphate; Glycerol 3-phosphate; Heptadecanoyl-CoA; Hydrogen Ion; LysoPA(18:0/0:0); NAD; NADH; Osbondoyl-CoA; PA(18:0/22:5(4Z,7Z,10Z,13Z,16Z)); PG(16:0/16:0); PGP(18:0/22:5(4Z,7Z,10Z,13Z,16Z)); Phosphate; Pyrophosphate; Water

## References
PMID 16678169, PMID 21173190, PMID 22409430, PMID 18238778, PMID 16460752, PMID 24549054, PMID 7772607, PMID 14702039, PMID 17974005